Exchange and demand reactions in an organism or community that the file does not name
Subsystem of SRR9274662.asm1 (Gibbons-Lab/2021_microbiome_course_data), a genome-scale metabolic model of an organism or community that the file does not name. It holds 258 reactions.

Boundary reactions, cytosol, leaves the system: P-Cresol; 4-Hydroxy-benzyl alcohol; S-Adenosyl-4-methylthio-2-oxobutanoate; Siroheme.

Boundary reactions, extracellular space, both ways: (S)-Propane-1,2-diol; 2',3'-Cyclic AMP; 2',3'-Cyclic CMP; 2',3'-Cyclic GMP; 2',3'-Cyclic UMP; 2,5-diketo-D-gluconate; 2-Aminoethylphosphonate; 2-Dehydro-D-gluconate; N 2 methyl 3 5 dinitrophenyl 4 methyl 3 5 dinitroaniline; 2 methyl butanoic acid; 2 methylpropanoic acid; 2-Phosphoglycolate; N N bis 3 5 dinitrotolyl amine; 3 AMP; 3 CMP; 3-Methylbutanoic acid; 3 methylbutanoic acid; 3 UMP; 4-Aminobutanoate; 4-Amino-5-hydroxymethyl-2-methylpyrimidine; Trans 4 Hydroxy L proline; 4 Oxopentanoate; 5'-deoxyribose; L-alanine-D-glutamate; L-alanine-L-glutamate; Alpha L Arabinan; L-Cysteate; 3 hydroxyheptanoic acid; 3 Hydroxy 7 phenylheptanoic acid; 3 Hydroxy 6 phenylhexanoic acid; 3 Hydroxy 8 phenyloctanoic acid; 3 Hydroxy 5 phenylpentanoic acic; 3 Hydroxypentanoic acid; 4-aminobenzoate-glutamate; L Arabinitol; Acetaldehyde; N-Acetyl-D-glucosamine; N-Acetyl-L-glutamate; R Acetoin; Acetamide; Ala L asp L; Ala L glu L; Ala-L-Thr-L; D-Alanine; L-Alanine; Ala-Gln; Ala-His; Ala-Leu; L-alanylglycine; Alginate 5 units of D mannuronate completelly acetylated; Allantoin; N-Acetyl-D-glucosamine(anhydrous)N-Acetylmuramic acid; L-Arabinose; Alpha-L-Arabinan (3 subunits); L-Arginine; L-Asparagine; L-Aspartate; Biotin; Butyrate (n-C4:0); Benzoate; Calcium; L-Carnosine; Cellobiose; Cys Gly; Choline; Choline sulfate; Citrate; Chloride; Carboxymycobactin T (R=8 carbon, final carbon is carboxyl group); CO2; Carbon monoxide; Co2+; Copper; L-Cysteine; 2,3-dihydroxybenzoate; DAMP; Decanoate (n-C10:0); DCMP; DGMP; 4,5-dihydroxy-2,3-pentanedione; DIMP C10H12N4O7P; Deoxyribose; DTMP; DUMP; 1-deoxy-D-xylulose; Enterochelin; Ethanolamine; Formaldehyde; Fe2+; Iron (Fe3+); Fe(III)dicitrate; 2-3-dihydroxybenzoylserine trimer-Fe-III; Ferrypyoverdine P putida KT2440 specific; Fe-enterobactin; Folate; D-Fructose; L-Fucose; Fumarate; Sn-Glycero-3-phosphocholine; Glycerophosphoglycerol; Glycerophosphoserine; Beta D-Galactose; D-Galactose; D-Galactarate; D-Galactonate; D Galactarate; Galactitol; D-Galacturonate; Glycolaldehyde; D-Glucose; D-Glucuronate; L-Glutamine; L-Glutamate; Beta-1,3/1,4-glucan (Barley, n=4, Glc beta1->3,4 Glc); Beta-1,3/1,4-glucan (Barley, n=6, Glc beta1->3,4 Glc); Gly asn L; Gly asp L; Gly-Cys; Glycine; Gly-Gln; Gly glu L; Gly-Leu; Gly-Met; Gly-Phe; Gly pro L C7H12N2O3; Gly-Tyr; Glycine betaine; Glycerol 2-phosphate; Glycerol 3-phosphate; Glycerol; Glycolate; Glycine-glycine-glutamine tripeptide; Reduced glutathione; Guanine; Hydrogen; H2O; Hydrogen sulfide; H+; Hydroxylamine; Bicarbonate; L-Histidine; Heptanoate; Hexanoate (n-C6:0); L-Isoleucine; Indole; Myo-Inositol; Iron bound extracellular staphyloferrin A; Iron bound extracellular staphyloferrin B; Potassium; L-Lactate.

Boundary reactions, extracellular space, both ways: Lactose; L-Leucine; Laminaribiose; L-Lysine; Lysine-glutamine-glycine tripeptide; L-Lyxose; M-Xylene; D-Malate; L-Malate; Maltose; Maltohexaose; D-Mannose; Mannotetraose; Methanol; Met L ala L C8H16N2O3S; D-Methionine; L-Methionine; 1-O-methyl-Beta-D-glucuronate; L methionine R oxide; L Methionine S oxide; L-methionine-R-sulfoxide; L-Methionine Sulfoxide; Magnesium; Manganese; Molybdate; Methanesulfonate; Nitrogen; Ammonium; Nitrite; Nitrate; Nitric oxide; O2; Octadecenoate (n-C18:1); Octanoate (n-C8:0); Ornithine; Oxalate; P-methyltoluene; Phenylacetaldehyde; Phenylethyl alcohol; Phenethylamine; L-Phenylalanine; 7 Phenylheptanoic acid; 6 Phenylhexanoic acid; Protoheme; 8 Phenyloctanoic acid; 5 phenylvaleric acid; Phosphate; Pimelate; Propanoyl phosphate; Diphosphate; L-Proline; L-Prolinylglycine; O-Phospho-L-serine; Pentanoate; Putrescine; Pyoverdine P putida specific; Alpha-D-Ribose 5-phosphate; Raffinose; D-Ribose; Riboflavin C17H20N4O6; Sulfur; Salicylate; Salmochelin-S2-Fe-III; Salmochelin-S4; Salmochelin-S4-Fe-III; Salmochelin-SX; D-Sorbitol; Selenate; D-Serine; L-Serine; Serine-glutamine-glycine tripeptide; Siroheme; Selenite; Sulfite; Sulfate; Spermidine; Staphyloferrin A; Staphyloferrin B; Succinate; Sucrose; D-tartrate; Taurine; Thiamin; L-Threonine; L-Threonine O-3-phosphate; Thymine; 2 4 6 Trinitrotoluene; Toluene; Trehalose; L-Tryptophan; Trithionate; L-Tyrosine; Undecaprenyl diphosphate; Undecaprenyl phosphate; UDPglucose; Uracil; Urea; L-Valine; Xanthosine 5'-phosphate; Xylotriose; D-Xylose; Xylan (4 backbone units, 1 glcur side chain); Xylobiose; Zinc.